Galactose metabolism in Alcaligenes faecalis subsp faecalis NCIB 8687
Subsystem of AGORA2 Alcaligenes faecalis subsp faecalis NCIB 8687, a genome-scale metabolic model of Alcaligenes faecalis subsp faecalis NCIB 8687, version 2.01. It holds 3 reactions and 4 genes.

1. 2-dehydro-3-deoxy-6-phosphogalactonate aldolase, EC 4.1.2.21
   2-Dehydro-3-deoxy-D-galactonate 6-phosphate <=> Glyceraldehyde 3-phosphate + Pyruvate  (cytosol)
   Genes: g.24921.CDS.3642

2. UTP-Glucose-1-Phosphate Uridylyltransferase, EC 2.7.7.9
   D-Glucose 1-phosphate + H+ + UTP <=> Diphosphate + UDPglucose  (cytosol)
   Genes: g.24921.CDS.3477

3. UDPglucose 4-Epimerase, EC 5.1.3.2
   UDPglucose <=> UDP-D-galactose(2-)  (cytosol)
   Genes: g.24921.CDS.1505 or g.24921.CDS.2659